A KEGG organism pathway
Organism: Halomonas sp. MS1 (Prokaryotes > Bacteria > other Gammaproteobacteria > Halomonas)
The steps and any description are KEGG's general ones. This genome's genes are matched to them by orthology.
Only part of this genome's gene assignments is listed here.

Reaction sequence 1
Step 1: 3-Phospho-D-glycerate => 3-Phosphonooxypyruvate. 3-Phospho-D-glycerate + NAD+ <=> 3-Phosphonooxypyruvate + NADH + H+ (R01513, EC 1.1.1.95). Catalysed by D-3-phosphoglycerate dehydrogenase / 2-oxoglutarate reductase: serA (NF683_06045).
Step 2: 3-Phosphonooxypyruvate => O-Phospho-L-serine. O-Phospho-L-serine + 2-Oxoglutarate <=> 3-Phosphonooxypyruvate + L-Glutamate (R04173, EC 2.6.1.52). Catalysed by phosphoserine aminotransferase: serC (NF683_17835).
Step 3: O-Phospho-L-serine => L-Serine. O-Phospho-L-serine + H2O <=> L-Serine + Orthophosphate (R00582, EC 3.1.3.3). Catalysed by phosphoserine phosphatase: serB (NF683_19950).

Further reactions
2-Phospho-D-glycerate <=> Phosphoenolpyruvate. 2-Phospho-D-glycerate <=> Phosphoenolpyruvate + H2O (R00658, EC 4.2.1.11). Catalysed by enolase 1/2/3: eno (NF683_10895).
Phosphoenolpyruvate => Oxaloacetate. Orthophosphate + Oxaloacetate <=> H2O + Phosphoenolpyruvate + CO2 (R00345, EC 4.1.1.31). Catalysed by phosphoenolpyruvate carboxylase: ppc (NF683_19020).
Acetate <=> Acetyl phosphate. ATP + Acetate <=> ADP + Acetyl phosphate (R00315, EC 2.7.2.1). Catalysed by acetate kinase: NF683_18080.
Acetate <=> Acetyl-CoA. ATP + Acetate + CoA <=> AMP + Diphosphate + Acetyl-CoA (R00235, EC 6.2.1.1). Catalysed by acetyl-CoA synthetase: acs (NF683_02765), NF683_13995.
Glycerone phosphate <=> D-Fructose 1,6-bisphosphate. D-Fructose 1,6-bisphosphate <=> Glycerone phosphate + D-Glyceraldehyde 3-phosphate (R01068, EC 4.1.2.13). Catalysed by fructose-bisphosphate aldolase, class II: fba (NF683_07400).
2-Phospho-D-glycerate <=> 3-Phospho-D-glycerate (R01518, EC 5.4.2.12). Catalysed by 2,3-bisphosphoglycerate-independent phosphoglycerate mutase: gpmI (NF683_07310).
Formate => CO2. Formate + NAD+ <=> H+ + CO2 + NADH (R00519, EC 1.17.1.9). Catalysed by formate dehydrogenase major subunit: NF683_04090; formate dehydrogenase iron-sulfur subunit: fdh3B (NF683_04085), NF683_05740; formate dehydrogenase subunit gamma: NF683_04080.
Pyruvate => Phosphoenolpyruvate. ATP + Pyruvate + H2O <=> AMP + Phosphoenolpyruvate + Orthophosphate (R00199, EC 2.7.9.2). Catalysed by pyruvate, water dikinase: ppsA (NF683_16305).
Methylamine => Formaldehyde. Methylamine + H2O + 2 Amicyanin <=> Formaldehyde + Ammonia + 2 Reduced amicyanin + 2 H+ (R00606, EC 1.4.9.1). Catalysed by quinohemoprotein amine dehydrogenase: peaA (NF683_05165).
Formaldehyde => Formate. Formaldehyde + NAD+ + H2O <=> Formate + NADH + H+ (R00604, EC 1.2.1.46). Catalysed by glutathione-independent formaldehyde dehydrogenase: fdhA (NF683_09195).
S-Formylglutathione => Formate. S-Formylglutathione + H2O <=> Formate + Glutathione (R00527, EC 3.1.2.12). Catalysed by S-formylglutathione hydrolase: fghA (NF683_01925).

Name of this pathway: Methane metabolism - Halomonas sp. MS1
KEGG pathway hams00680
Class: Metabolism > Energy metabolism

Modules complete in this genome
Serine biosynthesis, glycerate-3P => serine (M00020)
